Citrate cycle (TCA cycle) in Simkania negevensis (strain ATCC VR-1471 / Z)
Subsystem of Path2Models BMID000000141957, a genome-scale metabolic model of Simkania negevensis (strain ATCC VR-1471 / Z). It holds 25 reactions and 36 genes.
The model assigns no subsystems; reactions are grouped by the KEGG pathway of their KEGG reaction, so a group may be only a fragment of its pathway. Arrows are two-way because the pipeline did not curate directions.

reaction | equation | compartment | EC | gene rule | PMID
MNXR5404_i: oxalosuccinate carboxy-lyase (2-oxoglutarate-forming) | H(+) + oxalatosuccinate(3-) <=> CO(2) + 2-oxoglutarate | intracellular | 1.1.1.41, 1.1.1.42, 4.1.1.- | SNE_A03720 or MetaCyc_GHY3_380_MONOMER | -
MNXR59171_i: R00621 | 2 H(+) + 2-oxoglutarate + Thiamine diphosphate <=> CO(2) + 3-Carboxy-1-hydroxypropyl-ThPP | intracellular | 1.2.4.2 | SNE_A11080 or SNE_A01990 or SNE_A03690 or SNE_A11090 or SNE_A11100 or SNE_A15700 | -
MNXR59473_i: R03316 | [Dihydrolipoyllysine-residue succinyltransferase] S-succinyldihydrolipoyllysine + Thiamine diphosphate <=> 3-Carboxy-1-hydroxypropyl-ThPP + Enzyme N6-(lipoyl)lysine | intracellular | 1.2.4.2 | SNE_A11080 or SNE_A01990 or SNE_A03690 or SNE_A11090 or SNE_A11100 or SNE_A15700 | -
MNXR59470_i: R03270 | H(+) + [Dihydrolipoyllysine-residue acetyltransferase] S-acetyldihydrolipoyllysine + Thiamine diphosphate <=> 2-Hydroxyethyl-ThPP + Enzyme N6-(lipoyl)lysine | intracellular | 1.2.4.1 | SNE_A08100 or SNE_A08110 or SNE_A16720 or SNE_A16730 or SNE_A22850 or SNE_A01990 or SNE_A08120 or SNE_A11100 or SNE_A15700 | -
MNXR59103_i: pyruvate:thiamin diphosphate acetaldehydetransferase (decarboxylating) | H(+) + H(+) + pyruvate + Thiamine diphosphate <=> CO(2) + 2-Hydroxyethyl-ThPP | intracellular | 1.2.4.1, 2.2.1.6, 4.1.1.1 | SNE_A08100 or SNE_A08110 or SNE_A16720 or SNE_A16730 or SNE_A22850 or SNE_A01990 or SNE_A08120 or SNE_A11100 or SNE_A15700 or MetaCyc_GHY3_831_MONOMER or MetaCyc_GHY3_832_MONOMER or MetaCyc_GHY3_2327_MONOMER | -
MNXR55831_i: GTP:oxaloacetate carboxy-lyase (adding GTP;phosphoenolpyruvate-forming) | H(+) + oxaloacetate + GTP <=> CO(2) + GDP(2-) + phosphoenolpyruvate | intracellular | 4.1.1.32 | SNE_A19550 or MetaCyc_GHY3_1993_MONOMER | -
MNXR57656_i: ITP:oxaloacetate carboxy-lyase (adding ITP; phosphoenolpyruvate-forming) | H(+) + CO(2) + phosphoenolpyruvate + IDP <=> ITP(3-) + oxaloacetate | intracellular | 4.1.1.32, 4.1.1.49 | SNE_A19550 | -
MNXR59181_i: Succinate:CoA ligase (IDP-forming) | H(+) + phosphate + IDP + succinyl-CoA(5-) <=> CoA + succinate(2-) + ITP(3-) | intracellular | 6.2.1.4 | SNE_A16800 or SNE_A16810 | -
MNXR4958_i: Succinate:CoA ligase (ADP-forming) | ADP + phosphate + succinyl-CoA(5-) <=> CoA + succinate(2-) + ATP | intracellular | 6.2.1.4, 6.2.1.5 | SNE_A16800 or SNE_A16810 | -
MNXR55927_i: Succinate:CoA ligase (GDP-forming) | H(+) + CoA + succinate(2-) + GTP <=> GDP(2-) + phosphate + succinyl-CoA(5-) | intracellular | 6.2.1.4 | SNE_A16800 or SNE_A16810 | -
MNXR15076_i: succinyl-CoA:enzyme N6-(dihydrolipoyl)lysine S-succinyltransferase | dihydrolipoylprotein + succinyl-CoA(5-) <=> CoA + [Dihydrolipoyllysine-residue succinyltransferase] S-succinyldihydrolipoyllysine | intracellular | 2.3.1.61 | SNE_A03690 or SNE_A11090 or SNE_A01990 or SNE_A11080 or SNE_A11100 or SNE_A15700 | -
MNXR3972_i: 2-oxoglutarate:ferredoxin oxidoreductase (decarboxylating) | 2 H(+) + CO(2) + 2 reduced ferredoxin + succinyl-CoA(5-) <=> CoA + 2 oxidized ferredoxin + 2-oxoglutarate | intracellular | 1.2.7.3 | SNE_A01990 or SNE_A03690 or SNE_A11080 or SNE_A11090 or SNE_A11100 or SNE_A15700 | -
MNXR31728_i: Isocitrate:NAD+ oxidoreductase (decarboxylating) | NAD(+) + isocitrate(3-) <=> NADH(2-) + CO(2) + 2-oxoglutarate | intracellular | 1.1.1.286, 1.1.1.41 | SNE_A03720 | -
MNXR56605_i: pyruvate:ferredoxin 2-oxidoreductase (CoA-acetylating) | H(+) + CO(2) + reduced ferredoxin + acetyl-CoA(4-) <=> CoA + oxidized ferredoxin + pyruvate | intracellular | 1.2.7.-, 1.2.7.1 | SNE_A01990 or SNE_A08100 or SNE_A08110 or SNE_A08120 or SNE_A11100 or SNE_A15700 or SNE_A16720 or SNE_A16730 or SNE_A22850 | -
MNXR4383_i: ATP:oxaloacetate carboxy-lyase (transphosphorylating;phosphoenolpyruvate-forming) | CO(2) + ADP + phosphoenolpyruvate <=> ATP + oxaloacetate | intracellular | 4.1.1.49 | SNE_A19550 | -
MNXR1298_i: acetyl-CoA:oxaloacetate C-acetyltransferase (thioester-hydrolysing) | H2O + acetyl-CoA(4-) + oxaloacetate <=> H(+) + CoA + citrate | intracellular | 2.3.3.1, 2.3.3.3, 4.1.3.7 | SNE_A07020 or MetaCyc_GHY3_722_MONOMER | -
MNXR443_i: citrate hydro-lyase (cis-aconitate-forming) | H2O + cis-aconitate(3-) <=> citrate | intracellular | 4.2.1.3, 4.2.1.4 | SNE_A12090 or MetaCyc_GHY3_1231_MONOMER | -
MNXR389_i: acetyl-CoA:oxaloacetate C-acetyltransferase [(pro-S)-carboxymethyl-forming, ADP-phosphorylating] | CoA + citrate + ATP <=> acetyl-CoA(4-) + oxaloacetate + ADP + phosphate | intracellular | 2.3.3.8, 4.1.3.6 | SNE_A07020 | -
MNXR15075_i: acetyl-CoA:enzyme N6-(dihydrolipoyl)lysine S-acetyltransferase | dihydrolipoylprotein + acetyl-CoA(4-) <=> CoA + [Dihydrolipoyllysine-residue acetyltransferase] S-acetyldihydrolipoyllysine | intracellular | 2.3.1.12 | SNE_A08120 or SNE_A01990 or SNE_A08100 or SNE_A08110 or SNE_A11100 or SNE_A15700 or SNE_A16720 or SNE_A16730 or SNE_A22850 | -
MNXR3464_i: (S)-malate:NAD+ oxidoreductase | H(+) + NADH(2-) + oxaloacetate <=> NAD(+) + (S)-malate | intracellular | 1.1.1.299, 1.1.1.37, 1.1.1.38 | SNE_A07010 or MetaCyc_GHY3_721_MONOMER | -
MNXR2338_i: (S)-malate hydro-lyase (fumarate-forming) | H2O + fumarate(2-) <=> (S)-malate | intracellular | 4.2.1.2 | SNE_A04010 or SNE_A04020 or SNE_A14840 or MetaCyc_GHY3_413_MONOMER or MetaCyc_GHY3_1512_MONOMER | -
MNXR60456_i: enzyme N6-(dihydrolipoyl)lysine:NAD+ oxidoreductase | H(+) + NADH(2-) + Enzyme N6-(lipoyl)lysine <=> dihydrolipoylprotein + NAD(+) | intracellular | 1.8.1.4 | SNE_A01990 or SNE_A11100 or SNE_A15700 or SNE_A03690 or SNE_A11080 or SNE_A11090 or SNE_A05470 or SNE_A08100 or SNE_A08110 or SNE_A08120 or SNE_A16720 or SNE_A16730 or SNE_A22850 | -
MNXR35686_i: Succinate:ubiquinone oxidoreductase | succinate(2-) + Ubiquinone <=> Ubiquinol + fumarate(2-) | intracellular | 1.3.5.1 | SNE_A01360 or SNE_A01370 or SNE_A01380 | -
MNXR35657_i: Isocitrate:NADP+ oxidoreductase | H(+) + oxalatosuccinate(3-) + NADPH <=> NADP(+) + isocitrate(3-) | intracellular | 1.1.1.42 | SNE_A03720 | -
MNXR30609_i: isocitrate hydro-lyase (cis-aconitate-forming) | H2O + cis-aconitate(3-) <=> isocitrate(3-) | intracellular | 4.2.1.3 | SNE_A12090 | -